Biosynthesis of amino acids - Clavibacter phaseoli
KEGG pathway cpha01230
Organism: Clavibacter phaseoli (Prokaryotes > Bacteria > Actinomycetota > Clavibacter)
Derived from the reference map by orthology, which does not show that the pathway is active here.
Class: Pathway map

This map presents a modular architecture of the biosynthesis pathways of twenty amino acids, which may be viewed as consisting of the core part and its extensions. The core part is the KEGG module for conversion of three-carbon compounds from glyceraldehyde-3P to pyruvate, together with the pathways around serine and glycine. This KEGG module is the most conserved one in the KEGG MODULE database and is found in almost all the completely sequenced genomes. The extensions are the pathways containing the reaction modules RM001, RM033, RM032, and RM002 for biosynthesis of branched-chain amino acids (left) and basic amino acids (bottom), and the pathways for biosynthesis of histidine and aromatic amino acids (top right). It is interesting to note that the so-called essential amino acids that cannot be synthesized in human and other organisms generally appear in these extensions. Furthermore, the bottom extension of basic amino acids appears to be most divergent containing multiple pathways for lysine biosynthesis and multiple gene sets for arginine biosynthesis.

## Valine/isoleucine biosynthesis, pyruvate => valine / 2-oxobutanoate => isoleucine (module M00019, complete in this genome)
(1) Pyruvate => (S)-2-Acetolactate. (S)-2-Acetolactate + CO2 <=> 2 Pyruvate (R00226, EC 2.2.1.6). Catalysed by acetolactate synthase I/II/III large subunit: FGI33_07815; acetolactate synthase I/III small subunit: ilvN (FGI33_07810).
(2) (S)-2-Acetolactate <=> 3-Hydroxy-3-methyl-2-oxobutanoic acid (R05071, EC 1.1.1.86). Catalysed by ketol-acid reductoisomerase: ilvC (FGI33_07805).
(3) 3-Hydroxy-3-methyl-2-oxobutanoic acid => (R)-2,3-Dihydroxy-3-methylbutanoate. (R)-2,3-Dihydroxy-3-methylbutanoate + NADP+ <=> 3-Hydroxy-3-methyl-2-oxobutanoic acid + NADPH + H+ (R04440, EC 1.1.1.86). Catalysed by ketol-acid reductoisomerase: ilvC.
Alternative to steps 2-3: (S)-2-Acetolactate => (R)-2,3-Dihydroxy-3-methylbutanoate. (R)-2,3-Dihydroxy-3-methylbutanoate + NADP+ <=> (S)-2-Acetolactate + NADPH + H+ (R04439, EC 1.1.1.86). Catalysed by ketol-acid reductoisomerase: ilvC.
(4) (R)-2,3-Dihydroxy-3-methylbutanoate => 3-Methyl-2-oxobutanoic acid. (R)-2,3-Dihydroxy-3-methylbutanoate <=> 3-Methyl-2-oxobutanoic acid + H2O (R04441, EC 4.2.1.9). Catalysed by dihydroxy-acid dehydratase: ilvD (FGI33_07820).
(5) 3-Methyl-2-oxobutanoic acid <=> L-Valine. L-Valine + 2-Oxoglutarate <=> 3-Methyl-2-oxobutanoic acid + L-Glutamate (R01214, EC 2.6.1.42). Catalysed by branched-chain amino acid aminotransferase: FGI33_07760.
(6) New starting compound: 2-Oxobutanoate => (S)-2-Aceto-2-hydroxybutanoate. Pyruvate + 2-Oxobutanoate <=> (S)-2-Aceto-2-hydroxybutanoate + CO2 (R08648, EC 2.2.1.6). Catalysed by acetolactate synthase I/II/III large subunit: FGI33_07815; acetolactate synthase I/III small subunit: ilvN.
(7) (S)-2-Aceto-2-hydroxybutanoate <=> (R)-3-Hydroxy-3-methyl-2-oxopentanoate (R05069, EC 1.1.1.86). Catalysed by ketol-acid reductoisomerase: ilvC.
(8) (R)-3-Hydroxy-3-methyl-2-oxopentanoate => (R)-2,3-Dihydroxy-3-methylpentanoate. (R)-2,3-Dihydroxy-3-methylpentanoate + NADP+ <=> (R)-3-Hydroxy-3-methyl-2-oxopentanoate + NADPH + H+ (R05068, EC 1.1.1.86). Catalysed by ketol-acid reductoisomerase: ilvC.
(9) (R)-2,3-Dihydroxy-3-methylpentanoate => (S)-3-Methyl-2-oxopentanoic acid. (R)-2,3-Dihydroxy-3-methylpentanoate <=> (S)-3-Methyl-2-oxopentanoic acid + H2O (R05070, EC 4.2.1.9). Catalysed by dihydroxy-acid dehydratase: ilvD.
(10) (S)-3-Methyl-2-oxopentanoic acid <=> L-Isoleucine. L-Isoleucine + 2-Oxoglutarate <=> (S)-3-Methyl-2-oxopentanoic acid + L-Glutamate (R02199, EC 2.6.1.42). Catalysed by branched-chain amino acid aminotransferase: FGI33_07760.

## Lysine biosynthesis, succinyl-DAP pathway, aspartate => lysine (module M00016, complete in this genome)
(1) L-Aspartate => 4-Phospho-L-aspartate. ATP + L-Aspartate <=> ADP + 4-Phospho-L-aspartate (R00480, EC 2.7.2.4). Catalysed by aspartate kinase: FGI33_08815.
(2) 4-Phospho-L-aspartate => L-Aspartate 4-semialdehyde. L-Aspartate 4-semialdehyde + Orthophosphate + NADP+ <=> 4-Phospho-L-aspartate + NADPH + H+ (R02291, EC 1.2.1.11). Catalysed by aspartate-semialdehyde dehydrogenase: FGI33_08810.
(3) L-Aspartate 4-semialdehyde => (2S,4S)-4-Hydroxy-2,3,4,5-tetrahydrodipicolinate. L-Aspartate 4-semialdehyde + Pyruvate <=> (2S,4S)-4-Hydroxy-2,3,4,5-tetrahydrodipicolinate + H2O (R10147, EC 4.3.3.7). Catalysed by 4-hydroxy-tetrahydrodipicolinate synthase: dapA (FGI33_02965).
(4) (2S,4S)-4-Hydroxy-2,3,4,5-tetrahydrodipicolinate => 2,3,4,5-Tetrahydrodipicolinate. 2,3,4,5-Tetrahydrodipicolinate + NAD+ + H2O <=> (2S,4S)-4-Hydroxy-2,3,4,5-tetrahydrodipicolinate + NADH + H+ (R04198, EC 1.17.1.8). Catalysed by 4-hydroxy-tetrahydrodipicolinate reductase: FGI33_02940. Alternatively: 2,3,4,5-Tetrahydrodipicolinate + NADP+ + H2O <=> (2S,4S)-4-Hydroxy-2,3,4,5-tetrahydrodipicolinate + NADPH + H+ (R04199, EC 1.17.1.8). Catalysed by 4-hydroxy-tetrahydrodipicolinate reductase: FGI33_02940.
(5) 2,3,4,5-Tetrahydrodipicolinate => N-Succinyl-2-L-amino-6-oxoheptanedioate. Succinyl-CoA + 2,3,4,5-Tetrahydrodipicolinate + H2O <=> CoA + N-Succinyl-2-L-amino-6-oxoheptanedioate (R04365, EC 2.3.1.117). Catalysed by 2,3,4,5-tetrahydropyridine-2,6-dicarboxylate N-succinyltransferase: dapD (FGI33_07410).
(6) N-Succinyl-2-L-amino-6-oxoheptanedioate => N-Succinyl-LL-2,6-diaminoheptanedioate. N-Succinyl-LL-2,6-diaminoheptanedioate + 2-Oxoglutarate <=> N-Succinyl-2-L-amino-6-oxoheptanedioate + L-Glutamate (R04475, EC 2.6.1.17). Catalysed by acetylornithine/N-succinyldiaminopimelate aminotransferase: FGI33_03150; N-succinyldiaminopimelate aminotransferase: FGI33_06890.
(7) N-Succinyl-LL-2,6-diaminoheptanedioate => LL-2,6-Diaminoheptanedioate. N-Succinyl-LL-2,6-diaminoheptanedioate + H2O <=> Succinate + LL-2,6-Diaminoheptanedioate (R02734, EC 3.5.1.18). Catalysed by succinyl-diaminopimelate desuccinylase: FGI33_06145, FGI33_07405.
(8) LL-2,6-Diaminoheptanedioate <=> meso-2,6-Diaminoheptanedioate (R02735, EC 5.1.1.7). Catalysed by diaminopimelate epimerase: FGI33_03035.
(9) meso-2,6-Diaminoheptanedioate => L-Lysine. meso-2,6-Diaminoheptanedioate <=> L-Lysine + CO2 (R00451, EC 4.1.1.20). Catalysed by diaminopimelate decarboxylase: FGI33_07535.

## Histidine biosynthesis, PRPP => histidine (module M00026, complete in this genome)
(1) 5-Phospho-alpha-D-ribose 1-diphosphate => 1-(5-Phospho-D-ribosyl)-ATP. 1-(5-Phospho-D-ribosyl)-ATP + Diphosphate <=> ATP + 5-Phospho-alpha-D-ribose 1-diphosphate (R01071, EC 2.4.2.17). Catalysed by ATP phosphoribosyltransferase: FGI33_04290.
(2) 1-(5-Phospho-D-ribosyl)-ATP => Phosphoribosyl-AMP. 1-(5-Phospho-D-ribosyl)-ATP + H2O <=> Phosphoribosyl-AMP + Diphosphate (R04035, EC 3.6.1.31). Catalysed by phosphoribosyl-ATP pyrophosphohydrolase: FGI33_04285.
(3) Phosphoribosyl-AMP => 5-(5-Phospho-D-ribosylaminoformimino)-1-(5-phosphoribosyl)-imidazole-4-carboxamide. Phosphoribosyl-AMP + H2O <=> 5-(5-Phospho-D-ribosylaminoformimino)-1-(5-phosphoribosyl)-imidazole-4-carboxamide (R04037, EC 3.5.4.19). Catalysed by phosphoribosyl-AMP cyclohydrolase: hisI (FGI33_04300).
(4) 5-(5-Phospho-D-ribosylaminoformimino)-1-(5-phosphoribosyl)-imidazole-4-carboxamide <=> N-(5'-Phospho-D-1'-ribulosylformimino)-5-amino-1-(5''-phospho-D-ribosyl)-4-imidazolecarboxamide (R04640, EC 5.3.1.16). Catalysed by phosphoribosyl isomerase A: priA (FGI33_03070).
(5) N-(5'-Phospho-D-1'-ribulosylformimino)-5-amino-1-(5''-phospho-D-ribosyl)-4-imidazolecarboxamide => D-erythro-1-(Imidazol-4-yl)glycerol 3-phosphate. N-(5'-Phospho-D-1'-ribulosylformimino)-5-amino-1-(5''-phospho-D-ribosyl)-4-imidazolecarboxamide + L-Glutamine <=> D-erythro-1-(Imidazol-4-yl)glycerol 3-phosphate + 1-(5'-Phosphoribosyl)-5-amino-4-imidazolecarboxamide + L-Glutamate (R04558, EC 4.3.2.10). Catalysed by imidazole glycerol-phosphate synthase subunit HisF: hisF (FGI33_04295); imidazole glycerol-phosphate synthase subunit HisH: hisH (FGI33_03065).
(6) D-erythro-1-(Imidazol-4-yl)glycerol 3-phosphate => 3-(Imidazol-4-yl)-2-oxopropyl phosphate. D-erythro-1-(Imidazol-4-yl)glycerol 3-phosphate <=> 3-(Imidazol-4-yl)-2-oxopropyl phosphate + H2O (R03457, EC 4.2.1.19). Catalysed by imidazoleglycerol-phosphate dehydratase: hisB (FGI33_03060).
(7) 3-(Imidazol-4-yl)-2-oxopropyl phosphate => L-Histidinol phosphate. L-Histidinol phosphate + 2-Oxoglutarate <=> 3-(Imidazol-4-yl)-2-oxopropyl phosphate + L-Glutamate (R03243, EC 2.6.1.9). Catalysed by histidinol-phosphate aminotransferase: FGI33_05675, FGI33_13305.
(8) L-Histidinol phosphate => L-Histidinol. L-Histidinol phosphate + H2O <=> L-Histidinol + Orthophosphate (R03013, EC 3.1.3.15). Catalysed by histidinol-phosphatase: FGI33_06685.
(9) L-Histidinol => L-Histidinal. L-Histidinol + NAD+ <=> L-Histidinal + NADH + H+ (R03012, EC 1.1.1.23). Catalysed by histidinol dehydrogenase: hisD (FGI33_03875).
(10) L-Histidinal => L-Histidine. L-Histidinal + H2O + NAD+ <=> L-Histidine + NADH + H+ (R01163, EC 1.1.1.23). Catalysed by histidinol dehydrogenase: hisD.

## Glycolysis, core module involving three-carbon compounds (module M00002, complete in this genome)
(1) Glycerone phosphate <=> D-Glyceraldehyde 3-phosphate. D-Glyceraldehyde 3-phosphate <=> Glycerone phosphate (R01015, EC 5.3.1.1). Catalysed by triosephosphate isomerase (TIM): FGI33_04435, FGI33_09425.
(2) D-Glyceraldehyde 3-phosphate <=> 3-Phospho-D-glyceroyl phosphate. D-Glyceraldehyde 3-phosphate + Orthophosphate + NAD+ <=> 3-Phospho-D-glyceroyl phosphate + NADH + H+ (R01061, EC 1.2.1.12). Catalysed by glyceraldehyde 3-phosphate dehydrogenase (phosphorylating): gap (FGI33_04425).
(3) 3-Phospho-D-glyceroyl phosphate <=> 3-Phospho-D-glycerate. ATP + 3-Phospho-D-glycerate <=> ADP + 3-Phospho-D-glyceroyl phosphate (R01512, EC 2.7.2.3). Catalysed by phosphoglycerate kinase: FGI33_04430.
(4) 3-Phospho-D-glycerate <=> 2-Phospho-D-glycerate. 2-Phospho-D-glycerate <=> 3-Phospho-D-glycerate (R01518, EC 5.4.2.11). Catalysed by 2,3-bisphosphoglycerate-dependent phosphoglycerate mutase: FGI33_00820; 2,3-bisphosphoglycerate-dependent phosphoglycerate mutase: FGI33_04590.
(5) 2-Phospho-D-glycerate <=> Phosphoenolpyruvate. 2-Phospho-D-glycerate <=> Phosphoenolpyruvate + H2O (R00658, EC 4.2.1.11). Catalysed by enolase 1/2/3: FGI33_01835.
(6) Phosphoenolpyruvate => Pyruvate. ATP + Pyruvate <=> ADP + Phosphoenolpyruvate (R00200, EC 2.7.1.40). Catalysed by pyruvate kinase: pyk (FGI33_04350).

## Threonine biosynthesis, aspartate => homoserine => threonine (module M00018, complete in this genome)
(1) L-Aspartate => 4-Phospho-L-aspartate. Reaction R00480 (FGI33_08815), as in step 1 of module M00016.
(2) 4-Phospho-L-aspartate => L-Aspartate 4-semialdehyde. Reaction R02291 (FGI33_08810), as in step 2 of module M00016.
(3) L-Aspartate 4-semialdehyde => L-Homoserine. L-Homoserine + NAD+ <=> L-Aspartate 4-semialdehyde + NADH + H+ (R01773, EC 1.1.1.3). Catalysed by homoserine dehydrogenase: FGI33_07530. Alternatively: L-Homoserine + NADP+ <=> L-Aspartate 4-semialdehyde + NADPH + H+ (R01775, EC 1.1.1.3). Catalysed by homoserine dehydrogenase: FGI33_07530.
(4) L-Homoserine => O-Phospho-L-homoserine. ATP + L-Homoserine <=> ADP + O-Phospho-L-homoserine (R01771, EC 2.7.1.39). Catalysed by homoserine kinase: FGI33_07520.
(5) O-Phospho-L-homoserine => L-Threonine. O-Phospho-L-homoserine + H2O <=> L-Threonine + Orthophosphate (R01466, EC 4.2.3.1). Catalysed by threonine synthase: FGI33_07525.

## Ornithine biosynthesis, glutamate => ornithine (module M00028, complete in this genome)
(1) L-Glutamate => N-Acetyl-L-glutamate. Acetyl-CoA + L-Glutamate <=> CoA + N-Acetyl-L-glutamate (R00259, EC 2.3.1.1). Catalysed by amino-acid N-acetyltransferase: FGI33_14255; glutamate N-acetyltransferase / amino-acid N-acetyltransferase: argJ (FGI33_03140); N-acetylglutamate synthase: FGI33_11695.
(2) N-Acetyl-L-glutamate => N-Acetyl-L-glutamate 5-phosphate. ATP + N-Acetyl-L-glutamate <=> ADP + N-Acetyl-L-glutamate 5-phosphate (R02649, EC 2.7.2.8). Catalysed by acetylglutamate kinase: argB (FGI33_03145).
(3) N-Acetyl-L-glutamate 5-phosphate => N-Acetyl-L-glutamate 5-semialdehyde. N-Acetyl-L-glutamate 5-semialdehyde + Orthophosphate + NADP+ <=> N-Acetyl-L-glutamate 5-phosphate + NADPH + H+ (R03443, EC 1.2.1.38). Catalysed by N-acetyl-gamma-glutamyl-phosphate reductase: FGI33_03135.
(4) N-Acetyl-L-glutamate 5-semialdehyde => N-Acetylornithine. N-Acetylornithine + 2-Oxoglutarate <=> N-Acetyl-L-glutamate 5-semialdehyde + L-Glutamate (R02283, EC 2.6.1.11). Catalysed by acetylornithine/N-succinyldiaminopimelate aminotransferase: FGI33_03150.
(5) N-Acetylornithine => L-Ornithine. N-Acetylornithine + L-Glutamate <=> L-Ornithine + N-Acetyl-L-glutamate (R02282, EC 2.3.1.35). Catalysed by glutamate N-acetyltransferase / amino-acid N-acetyltransferase: argJ.

## Pentose phosphate pathway, non-oxidative phase, fructose-6P => ribose-5P (module M00007, complete in this genome)
(1) D-Fructose 6-phosphate + D-Glyceraldehyde 3-phosphate <=> D-Erythrose 4-phosphate + D-Xylulose 5-phosphate (R01067, EC 2.2.1.1). Catalysed by transketolase: FGI33_04475.
(2) D-Erythrose 4-phosphate + D-Fructose 6-phosphate <=> Sedoheptulose 7-phosphate + D-Glyceraldehyde 3-phosphate. Sedoheptulose 7-phosphate + D-Glyceraldehyde 3-phosphate <=> D-Erythrose 4-phosphate + D-Fructose 6-phosphate (R08575, EC 2.2.1.2). Catalysed by transaldolase: tal (FGI33_04470).
(3) Sedoheptulose 7-phosphate + D-Glyceraldehyde 3-phosphate <=> D-Ribose 5-phosphate + D-Xylulose 5-phosphate (R01641, EC 2.2.1.1). Catalysed by transketolase: FGI33_04475.
(4) D-Xylulose 5-phosphate <=> D-Ribulose 5-phosphate. D-Ribulose 5-phosphate <=> D-Xylulose 5-phosphate (R01529, EC 5.1.3.1). Catalysed by ribulose-phosphate 3-epimerase: rpe (FGI33_04275).
(5) D-Ribulose 5-phosphate <=> D-Ribose 5-phosphate. D-Ribose 5-phosphate <=> D-Ribulose 5-phosphate (R01056, EC 5.3.1.6). Catalysed by ribose 5-phosphate isomerase B: FGI33_05940, FGI33_09420.

## Formaldehyde assimilation, ribulose monophosphate pathway (module M00345, complete in this genome)
(1) D-Ribulose 5-phosphate + Formaldehyde <=> D-arabino-Hex-3-ulose 6-phosphate (R05338, EC 4.1.2.43). Catalysed by 3-hexulose-6-phosphate synthase: hxlA (FGI33_07660).
(2) D-arabino-Hex-3-ulose 6-phosphate <=> D-Fructose 6-phosphate (R05339, EC 5.3.1.27). Catalysed by 6-phospho-3-hexuloisomerase: FGI33_07655.
(3) D-Fructose 6-phosphate <=> D-Fructose 1,6-bisphosphate. ATP + D-Fructose 6-phosphate <=> ADP + D-Fructose 1,6-bisphosphate (R00756, EC 2.7.1.11). Catalysed by ATP-dependent phosphofructokinase / diphosphate-dependent phosphofructokinase: FGI33_10395.
(4) D-Fructose 1,6-bisphosphate <=> D-Glyceraldehyde 3-phosphate. D-Fructose 1,6-bisphosphate <=> Glycerone phosphate + D-Glyceraldehyde 3-phosphate (R01068, EC 4.1.2.13). Catalysed by fructose-bisphosphate aldolase, class II: fbaA (FGI33_02015).

## Serine biosynthesis, glycerate-3P => serine (module M00020, complete in this genome)
(1) 3-Phospho-D-glycerate <=> 3-Phosphonooxypyruvate. 3-Phospho-D-glycerate + NAD+ <=> 3-Phosphonooxypyruvate + NADH + H+ (R01513, EC 1.1.1.95). Catalysed by D-3-phosphoglycerate dehydrogenase / 2-oxoglutarate reductase: FGI33_07785.
(2) 3-Phosphonooxypyruvate <=> O-Phospho-L-serine. O-Phospho-L-serine + 2-Oxoglutarate <=> 3-Phosphonooxypyruvate + L-Glutamate (R04173, EC 2.6.1.52). Catalysed by phosphoserine aminotransferase: FGI33_00955.
(3) O-Phospho-L-serine => L-Serine. O-Phospho-L-serine + H2O <=> L-Serine + Orthophosphate (R00582, EC 3.1.3.3). Catalysed by phosphoserine phosphatase: serB (FGI33_04545).

## Citrate cycle, first carbon oxidation, oxaloacetate => 2-oxoglutarate (module M00010, complete in this genome)
(1) Oxaloacetate + Acetyl-CoA => Citrate. Citrate + CoA <=> Acetyl-CoA + H2O + Oxaloacetate (R00351, EC 2.3.3.1). Catalysed by citrate synthase: FGI33_01400, FGI33_02245.
(2) Citrate => Isocitrate. Citrate <=> cis-Aconitate + H2O (R01325, EC 4.2.1.3). Catalysed by aconitate hydratase: acnA (FGI33_04855). Then: Isocitrate <=> cis-Aconitate + H2O (R01900, EC 4.2.1.3). Catalysed by aconitate hydratase: acnA. Alternatively: Citrate <=> Isocitrate (R01324, EC 4.2.1.3). Catalysed by aconitate hydratase: acnA.
(3) Isocitrate => 2-Oxoglutarate. Isocitrate + NADP+ <=> Oxalosuccinate + NADPH + H+ (R01899, EC 1.1.1.42). Catalysed by isocitrate dehydrogenase: FGI33_00610. Then: Oxalosuccinate <=> 2-Oxoglutarate + CO2 (R00268, EC 1.1.1.42). Catalysed by isocitrate dehydrogenase: FGI33_00610. Alternatively: Isocitrate + NADP+ <=> 2-Oxoglutarate + CO2 + NADPH + H+ (R00267, EC 1.1.1.42). Catalysed by isocitrate dehydrogenase: FGI33_00610.

## Proline biosynthesis, glutamate => proline (module M00015, complete in this genome)
(1) L-Glutamate => L-Glutamyl 5-phosphate. ATP + L-Glutamate <=> ADP + L-Glutamyl 5-phosphate (R00239, EC 2.7.2.11). Catalysed by glutamate 5-kinase: proB (FGI33_05765).
(2) L-Glutamyl 5-phosphate => L-Glutamate 5-semialdehyde. L-Glutamate 5-semialdehyde + Orthophosphate + NADP+ <=> L-Glutamyl 5-phosphate + NADPH + H+ (R03313, EC 1.2.1.41). Catalysed by glutamate-5-semialdehyde dehydrogenase: FGI33_05760.
(3) L-Glutamate 5-semialdehyde => (S)-1-Pyrroline-5-carboxylate. L-Glutamate 5-semialdehyde <=> (S)-1-Pyrroline-5-carboxylate + H2O (R03314). Non-enzymatic.
(4) (S)-1-Pyrroline-5-carboxylate => L-Proline. L-Proline + NADP+ <=> (S)-1-Pyrroline-5-carboxylate + NADPH + H+ (R01251, EC 1.5.1.2). Catalysed by pyrroline-5-carboxylate reductase: FGI33_10670.

## Arginine biosynthesis, ornithine => arginine (module M00844, complete in this genome)
(1) Carbamoyl phosphate + L-Ornithine => L-Citrulline. Carbamoyl phosphate + L-Ornithine <=> Orthophosphate + L-Citrulline (R01398, EC 2.1.3.3). Catalysed by ornithine carbamoyltransferase: argF (FGI33_03155).
(2) L-Citrulline + L-Aspartate => N-(L-Arginino)succinate. ATP + L-Citrulline + L-Aspartate <=> AMP + Diphosphate + N-(L-Arginino)succinate (R01954, EC 6.3.4.5). Catalysed by argininosuccinate synthase: FGI33_03160.
(3) N-(L-Arginino)succinate => L-Arginine + Fumarate. N-(L-Arginino)succinate <=> Fumarate + L-Arginine (R01086, EC 4.3.2.1). Catalysed by argininosuccinate lyase: argH (FGI33_03165).

## Cysteine biosynthesis, serine => cysteine (module M00021, complete in this genome)
(1) L-Serine => O-Acetyl-L-serine. L-Serine + Acetyl-CoA <=> O-Acetyl-L-serine + CoA (R00586, EC 2.3.1.30). Catalysed by serine O-acetyltransferase: cysE (FGI33_10120).
(2) O-Acetyl-L-serine + Hydrogen sulfide => L-Cysteine. O-Acetyl-L-serine + Hydrogen sulfide <=> L-Cysteine + Acetate (R00897, EC 2.5.1.47). Catalysed by cysteine synthase: cysK (FGI33_10125).

## Methionine biosynthesis, aspartate => homoserine => methionine (module M00017, partly present)
(1) L-Aspartate => 4-Phospho-L-aspartate. Reaction R00480 (FGI33_08815), as in step 1 of module M00016.
(2) 4-Phospho-L-aspartate => L-Aspartate 4-semialdehyde. Reaction R02291 (FGI33_08810), as in step 2 of module M00016.
(3) L-Aspartate 4-semialdehyde => L-Homoserine. Reaction R01773 (FGI33_07530), as in step 3 of module M00018. Alternatively: Reaction R01775 (FGI33_07530), as in step 3 of module M00018.
(4) L-Homoserine => O-Succinyl-L-homoserine. Succinyl-CoA + L-Homoserine <=> CoA + O-Succinyl-L-homoserine (R01777, EC 2.3.1.46). Catalysed by homoserine O-acetyltransferase/O-succinyltransferase: FGI33_06575.
(5) O-Succinyl-L-homoserine => L-Cystathionine. O-Succinyl-L-homoserine + L-Cysteine <=> L-Cystathionine + Succinate (R03260, EC 2.5.1.48). Catalysed by cystathionine gamma-synthase: FGI33_08970.
(6) From the product of step 3: L-Homoserine => O-Phospho-L-homoserine. Reaction R01771 (FGI33_07520), as in step 4 of module M00018.
(7) O-Phospho-L-homoserine => L-Cystathionine. Reaction R13363. No gene is listed for this step.
(8) L-Cystathionine => L-Homocysteine. Reaction R01286. No gene is listed for this step.
(9) L-Homocysteine => L-Methionine. 5-Methyltetrahydropteroyltri-L-glutamate + L-Homocysteine <=> Tetrahydropteroyltri-L-glutamate + L-Methionine (R04405, EC 2.1.1.14). Catalysed by 5-methyltetrahydropteroyltriglutamate--homocysteine methyltransferase: FGI33_02865, FGI33_12525.

## Shikimate pathway, phosphoenolpyruvate + erythrose-4P => chorismate (module M00022, partly present)
(1) Phosphoenolpyruvate + D-Erythrose 4-phosphate => 2-Dehydro-3-deoxy-D-arabino-heptonate 7-phosphate. Phosphoenolpyruvate + D-Erythrose 4-phosphate + H2O <=> 2-Dehydro-3-deoxy-D-arabino-heptonate 7-phosphate + Orthophosphate (R01826, EC 2.5.1.54). Catalysed by 3-deoxy-7-phosphoheptulonate synthase: FGI33_03745.
(2) 2-Dehydro-3-deoxy-D-arabino-heptonate 7-phosphate => 3-Dehydroquinate. 2-Dehydro-3-deoxy-D-arabino-heptonate 7-phosphate <=> 3-Dehydroquinate + Orthophosphate (R03083, EC 4.2.3.4). Catalysed by 3-dehydroquinate synthase: FGI33_04160.
(3) 3-Dehydroquinate => 3-Dehydroshikimate. 3-Dehydroquinate <=> 3-Dehydroshikimate + H2O (R03084, EC 4.2.1.10). Catalysed by 3-dehydroquinate dehydratase II: FGI33_04170.
(4) 3-Dehydroshikimate => Shikimate. Reaction R02413. No gene is listed for this step.
(5) Shikimate => Shikimate 3-phosphate. ATP + Shikimate <=> ADP + Shikimate 3-phosphate (R02412, EC 2.7.1.71). Catalysed by shikimate kinase: FGI33_04155.
(6) Shikimate 3-phosphate => 5-O-(1-Carboxyvinyl)-3-phosphoshikimate. Phosphoenolpyruvate + Shikimate 3-phosphate <=> Orthophosphate + 5-O-(1-Carboxyvinyl)-3-phosphoshikimate (R03460, EC 2.5.1.19). Catalysed by 3-phosphoshikimate 1-carboxyvinyltransferase: aroA (FGI33_06675).
(7) 5-O-(1-Carboxyvinyl)-3-phosphoshikimate => Chorismate. 5-O-(1-Carboxyvinyl)-3-phosphoshikimate <=> Chorismate + Orthophosphate (R01714, EC 4.2.3.5). Catalysed by chorismate synthase: aroC (FGI33_04150).

## Tryptophan biosynthesis, chorismate => tryptophan (module M00023, partly present)
(1) Chorismate => Anthranilate. Chorismate + Ammonia <=> Anthranilate + Pyruvate + H2O (R00985, EC 4.1.3.27). Catalysed by anthranilate synthase component I: FGI33_04305. Alternatively: Chorismate + L-Glutamine <=> Anthranilate + Pyruvate + L-Glutamate (R00986, EC 4.1.3.27). Catalysed by anthranilate synthase component I: FGI33_04305.
(2) Anthranilate => N-(5-Phospho-D-ribosyl)anthranilate. N-(5-Phospho-D-ribosyl)anthranilate + Diphosphate <=> Anthranilate + 5-Phospho-alpha-D-ribose 1-diphosphate (R01073, EC 2.4.2.18). Catalysed by anthranilate phosphoribosyltransferase: trpD (FGI33_03955).
(3) N-(5-Phospho-D-ribosyl)anthranilate <=> 1-(2-Carboxyphenylamino)-1-deoxy-D-ribulose 5-phosphate (R03509, EC 5.3.1.24). Catalysed by phosphoribosyl isomerase A: priA.
(4) 1-(2-Carboxyphenylamino)-1-deoxy-D-ribulose 5-phosphate => Indoleglycerol phosphate. 1-(2-Carboxyphenylamino)-1-deoxy-D-ribulose 5-phosphate <=> Indoleglycerol phosphate + CO2 + H2O (R03508, EC 4.1.1.48). Catalysed by indole-3-glycerol phosphate synthase: trpC (FGI33_04320).
(5) Indoleglycerol phosphate => L-Tryptophan. L-Serine + Indoleglycerol phosphate <=> L-Tryptophan + D-Glyceraldehyde 3-phosphate + H2O (R02722, EC 4.2.1.20). Catalysed by tryptophan synthase alpha chain: FGI33_04330; tryptophan synthase beta chain: trpB (FGI33_04325).

## Phenylalanine biosynthesis, chorismate => phenylpyruvate => phenylalanine (module M00024, partly present)
(1) Chorismate <=> Prephenate (R01715, EC 5.4.99.5). Catalysed by chorismate mutase: FGI33_09840; chorismate mutase: aroQ (FGI33_12050).
(2) Prephenate => Phenylpyruvate. Prephenate <=> Phenylpyruvate + H2O + CO2 (R01373, EC 4.2.1.51). Catalysed by prephenate dehydratase: pheA (FGI33_10815).
(3) Phenylpyruvate => L-Phenylalanine. L-Phenylalanine + 2-Oxoglutarate <=> Phenylpyruvate + L-Glutamate (R00694, EC 2.6.1.1, 2.6.1.9). Catalysed by aspartate aminotransferase: FGI33_14095; histidinol-phosphate aminotransferase: FGI33_05675, FGI33_13305.

## Tyrosine biosynthesis, chorismate => HPP => tyrosine (module M00025, partly present)
(1) Chorismate => Prephenate. Reaction R01715 (FGI33_09840, aroQ), as in step 1 of module M00024.
(2) Prephenate => 3-(4-Hydroxyphenyl)pyruvate. Prephenate + NAD+ <=> 3-(4-Hydroxyphenyl)pyruvate + CO2 + NADH + H+ (R01728, EC 1.3.1.12). Catalysed by prephenate dehydrogenase: FGI33_03265.
(3) 3-(4-Hydroxyphenyl)pyruvate => L-Tyrosine. L-Tyrosine + 2-Oxoglutarate <=> 3-(4-Hydroxyphenyl)pyruvate + L-Glutamate (R00734, EC 2.6.1.1, 2.6.1.9). Catalysed by aspartate aminotransferase: FGI33_14095; histidinol-phosphate aminotransferase: FGI33_05675, FGI33_13305.

## Isoleucine biosynthesis, pyruvate => 2-oxobutanoate (module M00535, partly present)
(1) Pyruvate => (R)-2-Methylmalate. Reaction R07399. No gene is listed for this step.
(2) (R)-2-Methylmalate => 2-Methylmaleate. (R)-2-Methylmalate <=> 2-Methylmaleate + H2O (R03896, EC 4.2.1.35). Catalysed by 3-isopropylmalate/(R)-2-methylmalate dehydratase large subunit: leuC (FGI33_06545); 3-isopropylmalate/(R)-2-methylmalate dehydratase small subunit: leuD (FGI33_06540).
(3) 2-Methylmaleate => D-erythro-3-Methylmalate. 2-Methylmaleate + H2O <=> D-erythro-3-Methylmalate (R03898, EC 4.2.1.35). Catalysed by 3-isopropylmalate/(R)-2-methylmalate dehydratase large subunit: leuC; 3-isopropylmalate/(R)-2-methylmalate dehydratase small subunit: leuD.
(4) D-erythro-3-Methylmalate => 2-Oxobutanoate. 2-Oxobutanoate + CO2 + NADH + H+ <=> D-erythro-3-Methylmalate + NAD+ (R00994, EC 1.1.1.85). Catalysed by 3-isopropylmalate dehydrogenase: FGI33_07765.

## Further reactions
L-Threonine => 2-Oxobutanoate. L-Threonine <=> 2-Oxobutanoate + Ammonia (R00996, EC 4.3.1.19). Catalysed by threonine dehydratase: FGI33_01925.
L-Methionine => S-Adenosyl-L-methionine. Orthophosphate + Diphosphate + S-Adenosyl-L-methionine <=> ATP + L-Methionine + H2O (R00177, EC 2.5.1.6). Catalysed by S-adenosylmethionine synthetase: FGI33_04255.
L-Arginine => L-Ornithine + Urea. L-Arginine + H2O <=> L-Ornithine + Urea (R00551, EC 3.5.3.1). Catalysed by arginase: FGI33_07600.
L-Arogenate => L-Phenylalanine. L-Arogenate <=> L-Phenylalanine + H2O + CO2 (R00691, EC 4.2.1.51). Catalysed by prephenate dehydratase: pheA.
L-Serine + L-Homocysteine => L-Cystathionine. L-Serine + L-Homocysteine <=> L-Cystathionine + H2O (R01290, EC 4.2.1.22). Catalysed by cystathionine beta-synthase: FGI33_08975.
D-Ribose 5-phosphate => 5-Phospho-alpha-D-ribose 1-diphosphate. ATP + D-Ribose 5-phosphate <=> AMP + 5-Phospho-alpha-D-ribose 1-diphosphate (R01049, EC 2.7.6.1). Catalysed by ribose-phosphate pyrophosphokinase: FGI33_01780.
L-Aspartate 4-semialdehyde => L-2,4-Diaminobutanoate. L-Glutamate + L-Aspartate 4-semialdehyde <=> 2-Oxoglutarate + L-2,4-Diaminobutanoate (R06977, EC 2.6.1.76). Catalysed by diaminobutyrate-2-oxoglutarate transaminase: ectB (FGI33_13705).
Pyruvate => Oxaloacetate. ATP + Pyruvate + HCO3- <=> ADP + Orthophosphate + Oxaloacetate (R00344, EC 6.4.1.1). Catalysed by pyruvate carboxylase: FGI33_03715.
3-Methyl-2-oxobutanoic acid => alpha-Isopropylmalate. alpha-Isopropylmalate + CoA <=> Acetyl-CoA + 3-Methyl-2-oxobutanoic acid + H2O (R01213, EC 2.3.3.13). Catalysed by 2-isopropylmalate synthase: leuA (FGI33_05355).
alpha-Isopropylmalate => (2R,3S)-3-Isopropylmalate. (2R,3S)-3-Isopropylmalate <=> alpha-Isopropylmalate (R10170, EC 4.2.1.33). Catalysed by 3-isopropylmalate/(R)-2-methylmalate dehydratase large subunit: leuC; 3-isopropylmalate/(R)-2-methylmalate dehydratase small subunit: leuD.
(2R,3S)-3-Isopropylmalate => 4-Methyl-2-oxopentanoate. (2R,3S)-3-Isopropylmalate + NAD+ <=> 4-Methyl-2-oxopentanoate + CO2 + NADH + H+ (R10052, EC 1.1.1.85). Catalysed by 3-isopropylmalate dehydrogenase: FGI33_07765.
L-Aspartate <=> Oxaloacetate. L-Aspartate + 2-Oxoglutarate <=> Oxaloacetate + L-Glutamate (R00355, EC 2.6.1.1). Catalysed by aspartate aminotransferase: FGI33_14095.
L-Glutamate => L-Glutamine. ATP + L-Glutamate + Ammonia <=> ADP + Orthophosphate + L-Glutamine (R00253, EC 6.3.1.2). Catalysed by glutamine synthetase: glnA (FGI33_04970), glnA (FGI33_04980).
L-Glutamine => L-Glutamate. 2 L-Glutamate + NADP+ <=> L-Glutamine + 2-Oxoglutarate + NADPH + H+ (R00114, EC 1.4.1.13). Catalysed by glutamate synthase (NADPH) large chain: gltB (FGI33_04340); glutamate synthase (NADPH) small chain: FGI33_04345.
L-Threonine <=> Glycine. L-Threonine <=> Glycine + Acetaldehyde (R00751, EC 4.1.2.48). Catalysed by threonine aldolase: FGI33_11440.
Glycine <=> L-Serine. 5,10-Methylenetetrahydrofolate + Glycine + H2O <=> Tetrahydrofolate + L-Serine (R00945, EC 2.1.2.1). Catalysed by glycine hydroxymethyltransferase: FGI33_00685.
L-Serine => Pyruvate. L-Serine <=> Pyruvate + Ammonia (R00220, EC 4.3.1.17, 4.3.1.19). Catalysed by L-serine dehydratase: FGI33_01230; threonine dehydratase: FGI33_01925.
(S)-1-Pyrroline-5-carboxylate => L-Proline. L-Proline + NAD+ <=> (S)-1-Pyrroline-5-carboxylate + NADH + H+ (R01248, EC 1.5.1.2). Catalysed by pyrroline-5-carboxylate reductase: FGI33_10670.
O-Phospho-L-serine => L-Cysteine. O-Phospho-L-serine + Hydrogen sulfide <=> L-Cysteine + Orthophosphate (R07274, EC 2.5.1.47). Catalysed by cysteine synthase: cysK.
L-Histidinol => L-Histidine. L-Histidinol + 2 NAD+ + H2O <=> L-Histidine + 2 NADH + 2 H+ (R01158, EC 1.1.1.23). Catalysed by histidinol dehydrogenase: hisD.
L-Leucine <=> 4-Methyl-2-oxopentanoate. L-Leucine + 2-Oxoglutarate <=> 4-Methyl-2-oxopentanoate + L-Glutamate (R01090, EC 2.6.1.42). Catalysed by branched-chain amino acid aminotransferase: FGI33_07760.

## Modules complete in this genome
Valine/isoleucine biosynthesis, pyruvate => valine / 2-oxobutanoate => isoleucine (M00019)
Serine biosynthesis, glycerate-3P => serine (M00020)
Cysteine biosynthesis, serine => cysteine (M00021)
Histidine biosynthesis, PRPP => histidine (M00026)
Ornithine biosynthesis, glutamate => ornithine (M00028)
Formaldehyde assimilation, ribulose monophosphate pathway (M00345)
Citrate cycle, first carbon oxidation, oxaloacetate => 2-oxoglutarate (M00010)
Glycolysis, core module involving three-carbon compounds (M00002)
PRPP biosynthesis, ribose-5P => PRPP (M00005)
Pentose phosphate pathway, non-oxidative phase, fructose-6P => ribose-5P (M00007)
Proline biosynthesis, glutamate => proline (M00015)
Lysine biosynthesis, succinyl-DAP pathway, aspartate => lysine (M00016)
Threonine biosynthesis, aspartate => homoserine => threonine (M00018)
Isoleucine biosynthesis, threonine => 2-oxobutanoate => isoleucine (M00570)
Leucine biosynthesis, 2-oxoisovalerate => 2-oxoisocaproate (M00432)
Arginine biosynthesis, ornithine => arginine (M00844)
